Photosynthesis/respiration in an organism or community that the file does not name
Subsystem of MD2 (SystemsBioinformatics/pub-data), a genome-scale metabolic model of an organism or community that the file does not name. It holds 3 reactions and 2 genes.

- 2 H+ [cytosol] + 2 Plastocyanin(Cu2+) [thylakoid lumen] + Plastoquinol [thylakoid membrane] -> 4 H+ [thylakoid lumen] + 2 Plastocyanin(Cu+) [thylakoid lumen] + Plastoquinone [thylakoid membrane]. Cytb6f complex, encoded by BP3652.
- 4 H+ [cytosol] + O2 [cytosol] + 2 Plastoquinol [cytosolic membrane] -> 2 H2O [cytosol] + 4 H+ [periplasm] + 2 Plastoquinone [cytosolic membrane]. Cytochrome bd oxidase (plastoquinone utilizing, non-proton translocating), encoded by BP3224.
- 4 H+ [cytosol] + O2 [cytosol] + 2 Plastoquinol [thylakoid membrane] -> 2 H2O [cytosol] + 4 H+ [thylakoid lumen] + 2 Plastoquinone [thylakoid membrane]. Cytochrome bd oxidase (plastoquinone utilizing, non-proton translocating), encoded by BP3224.

Genes: BP3652, BP3224